EMBL GEMs Lactobacillus brevis ATCC 367: Putative Transporters
Organism: Lactobacillus brevis ATCC 367
3 reactions and 2 genes.
The model file names no subsystems; reactions are grouped by the subsystem or pathway that their identifiers have in BiGG, VMH, KEGG or MetaCyc, so a group may be only a fragment of its pathway.

1. 4-aminobutyrate/glutamate antiport
   4-Aminobutanoate [cytosol] + L-Glutamate [extracellular space] <=> L-Glutamate [cytosol] + 4-Aminobutanoate [extracellular space]
   Genes: WP_011666889.1

2. 3-hydroxycinnamic acid transport via proton symport, reversible
   3-hydroxycinnamic acid [extracellular space] + H+ [extracellular space] <=> 3-hydroxycinnamic acid [cytosol] + H+ [cytosol]
   Genes: WP_011668801.1

3. 3-(3-hydroxyphenyl)propionate transport via proton symport, reversible
   3-(3-hydroxy-phenyl)propionate [extracellular space] + H+ [extracellular space] <=> 3-(3-hydroxy-phenyl)propionate [cytosol] + H+ [cytosol]
   Genes: WP_011668801.1